NCI_H226 (SysBioChalmers/EnzymeConstrained_humanModels): Carnitine shuttle (endoplasmic reticular)
Organism: Homo sapiens
131 reactions and 7 genes.

reaction | equation | compartment | EC | gene rule | PMID
HMR_2780 | CoA + O-acetylcarnitine <-> acetyl-CoA + L-carnitine | endoplasmic reticulum | 2.3.1.7 | CRAT | 14598172, 2351134, 6361812, 8132483
HMR_2778 | L-carnitine [cytosol] + O-acetylcarnitine [endoplasmic reticulum] <-> L-carnitine [endoplasmic reticulum] + O-acetylcarnitine [cytosol] | several | - | SLC22A5 | 14598172, 18406340, 6361812, 8132483, 1735445, 1988962, 2351134, 2355017, 7892212
HMR_2783 | L-carnitine [cytosol] + malonyl-carnitin [endoplasmic reticulum] <-> L-carnitine [endoplasmic reticulum] + malonyl-carnitin [cytosol] | several | - | SLC25A20 or SLC25A29 | 14598172, 18406340, 6361812, 8132483, 1735445, 1988962, 2351134, 2355017, 7892212
HMR_2785 | CoA + malonyl-carnitin <-> L-carnitine + malonyl-CoA | endoplasmic reticulum | 2.3.1.7 | CRAT | 1735445, 1988962, 2355017, 6361812, 7892212
HMR_2787 | dodecanoylcarnitine [endoplasmic reticulum] + L-carnitine [cytosol] <-> dodecanoylcarnitine [cytosol] + L-carnitine [endoplasmic reticulum] | several | - | SLC22A5 | -
HMR_2788 | CoA + dodecanoylcarnitine <-> lauroyl-CoA + L-carnitine | endoplasmic reticulum | 2.3.1.7 | CRAT | -
HMR_2789 | L-carnitine [cytosol] + tridecanoylcarnitine [endoplasmic reticulum] <-> L-carnitine [endoplasmic reticulum] + tridecanoylcarnitine [cytosol] | several | - | SLC22A5 | -
HMR_2790 | CoA + tridecanoylcarnitine <-> L-carnitine + tridecanoyl-CoA | endoplasmic reticulum | 2.3.1.7 | CRAT | -
HMR_2791 | L-carnitine [cytosol] + tetradecanoylcarnitine [endoplasmic reticulum] <-> L-carnitine [endoplasmic reticulum] + tetradecanoylcarnitine [cytosol] | several | - | SLC22A5 | -
HMR_2792 | CoA + tetradecanoylcarnitine <-> L-carnitine + myristoyl-CoA | endoplasmic reticulum | 2.3.1.7 | CRAT | -
HMR_2793 | L-carnitine [cytosol] + tetradecenoylcarnitine(5) [endoplasmic reticulum] <-> L-carnitine [endoplasmic reticulum] + tetradecenoylcarnitine(5) [cytosol] | several | - | SLC22A5 | -
HMR_2794 | (9E)-tetradecenoyl-CoA + L-carnitine <-> CoA + tetradecenoylcarnitine(5) | endoplasmic reticulum | 2.3.1.7 | CRAT | -
HMR_2795 | L-carnitine [cytosol] + tetradecenoylcarnitine(7) [endoplasmic reticulum] <-> L-carnitine [endoplasmic reticulum] + tetradecenoylcarnitine(7) [cytosol] | several | - | SLC22A5 | -
HMR_2796 | (7Z)-tetradecenoyl-CoA + L-carnitine <-> CoA + tetradecenoylcarnitine(7) | endoplasmic reticulum | 2.3.1.7 | CRAT | -
HMR_2797 | L-carnitine [cytosol] + tetradecenoylcarnitine(9) [endoplasmic reticulum] <-> L-carnitine [endoplasmic reticulum] + tetradecenoylcarnitine(9) [cytosol] | several | - | SLC22A5 | -
HMR_2798 | 5-tetradecenoyl-CoA + L-carnitine <-> CoA + tetradecenoylcarnitine(9) | endoplasmic reticulum | 2.3.1.7 | CRAT | -
HMR_2799 | L-carnitine [cytosol] + pentadecanoylcarnitine [endoplasmic reticulum] <-> L-carnitine [endoplasmic reticulum] + pentadecanoylcarnitine [cytosol] | several | - | SLC22A5 | -
HMR_2800 | CoA + pentadecanoylcarnitine <-> L-carnitine + pentadecanoyl-CoA | endoplasmic reticulum | 2.3.1.7 | CRAT | -
HMR_2801 | L-carnitine [cytosol] + L-palmitoylcarnitine [endoplasmic reticulum] <-> L-carnitine [endoplasmic reticulum] + L-palmitoylcarnitine [cytosol] | several | - | SLC22A5 | 14598172, 18406340, 6361812, 8132483, 1735445, 1988962, 2351134, 2355017, 7892212, 9399886
HMR_2803 | CoA + L-palmitoylcarnitine <-> L-carnitine + palmitoyl-CoA | endoplasmic reticulum | 2.3.1.7 | CRAT | 1735445, 1988962, 2355017, 6361812, 7892212, 7711730
HMR_2805 | hexadecenoylcarnitine(9) [endoplasmic reticulum] + L-carnitine [cytosol] <-> hexadecenoylcarnitine(9) [cytosol] + L-carnitine [endoplasmic reticulum] | several | - | SLC22A5 | -
HMR_2806 | 7-hexadecenoyl-CoA + L-carnitine <-> CoA + hexadecenoylcarnitine(9) | endoplasmic reticulum | 2.3.1.7 | CRAT | -
HMR_2807 | L-carnitine [cytosol] + palmitoleoyl-carnitine [endoplasmic reticulum] <-> L-carnitine [endoplasmic reticulum] + palmitoleoyl-carnitine [cytosol] | several | - | SLC22A5 | 14598172, 18406340, 6361812, 8132483, 1735445, 1988962, 2351134, 2355017, 7892212
HMR_2809 | CoA + palmitoleoyl-carnitine <-> L-carnitine + palmitoleoyl-CoA | endoplasmic reticulum | 2.3.1.7 | CRAT | 1735445, 1988962, 2355017, 6361812, 7892212
HMR_2811 | heptadecanoylcarnitine [endoplasmic reticulum] + L-carnitine [cytosol] <-> heptadecanoylcarnitine [cytosol] + L-carnitine [endoplasmic reticulum] | several | - | SLC22A5 | -
HMR_2812 | CoA + heptadecanoylcarnitine <-> heptadecanoyl-CoA + L-carnitine | endoplasmic reticulum | 2.3.1.7 | CRAT | -
HMR_2813 | heptadecenoylcarnitine(7) [endoplasmic reticulum] + L-carnitine [cytosol] <-> heptadecenoylcarnitine(7) [cytosol] + L-carnitine [endoplasmic reticulum] | several | - | SLC22A5 | -
HMR_2814 | (10Z)-heptadecenoyl-CoA + L-carnitine <-> CoA + heptadecenoylcarnitine(7) | endoplasmic reticulum | 2.3.1.7 | CRAT | -
HMR_2815 | heptadecenoylcarnitine(8) [endoplasmic reticulum] + L-carnitine [cytosol] <-> heptadecenoylcarnitine(8) [cytosol] + L-carnitine [endoplasmic reticulum] | several | - | SLC22A5 | -
HMR_2816 | 9-heptadecenoyl-CoA + L-carnitine <-> CoA + heptadecenoylcarnitine(8) | endoplasmic reticulum | 2.3.1.7 | CRAT | -
HMR_2817: HMR 2817 | L-carnitine [cytosol] + stearoylcarnitine [endoplasmic reticulum] <-> L-carnitine [endoplasmic reticulum] + stearoylcarnitine [cytosol] | several | - | SLC22A5 | -
HMR_2819: Carnitine O-Acetyltransferase | CoA + stearoylcarnitine <-> L-carnitine + stearoyl-CoA | endoplasmic reticulum | 2.3.1.7 | CRAT | -
HMR_2821: HMR 2821 | L-carnitine [cytosol] + octadecenoylcarnitine(5) [endoplasmic reticulum] <-> L-carnitine [endoplasmic reticulum] + octadecenoylcarnitine(5) [cytosol] | several | - | SLC22A5 | -
HMR_2822 | (13Z)-octadecenoyl-CoA + L-carnitine <-> CoA + octadecenoylcarnitine(5) | endoplasmic reticulum | 2.3.1.7 | CRAT | -
HMR_2823 | L-carnitine [cytosol] + octadecenoylcarnitine(7) [endoplasmic reticulum] <-> L-carnitine [endoplasmic reticulum] + octadecenoylcarnitine(7) [cytosol] | several | - | SLC22A5 | -
HMR_2824 | CoA + octadecenoylcarnitine(7) <-> cis-vaccenoyl-CoA + L-carnitine | endoplasmic reticulum | 2.3.1.7 | CRAT | -
HMR_2825 | L-carnitine [endoplasmic reticulum] + L-oleoylcarnitine [cytosol] -> L-carnitine [cytosol] + L-oleoylcarnitine [endoplasmic reticulum] | several | - | SLC22A5 | 14598172, 18406340, 6361812, 8132483, 1735445, 1988962, 2351134, 2355017, 7892212
HMR_2831 | L-carnitine [cytosol] + octadecenoylcarnitine(11) [endoplasmic reticulum] <-> L-carnitine [endoplasmic reticulum] + octadecenoylcarnitine(11) [cytosol] | several | - | SLC22A5 | -
HMR_2827: Carnitine O-Acetyltransferase | CoA + L-oleoylcarnitine <-> L-carnitine + oleoyl-CoA | endoplasmic reticulum | 2.3.1.7 | CRAT | 1735445, 1988962, 2355017, 6361812, 7892212
HMR_2829 | (9E)-octadecenoylcarnitine [cytosol] + L-carnitine [endoplasmic reticulum] -> (9E)-octadecenoylcarnitine [endoplasmic reticulum] + L-carnitine [cytosol] | several | - | SLC22A5 | -
HMR_2830 | (9E)-octadecenoylcarnitine + CoA -> (9E)-octadecenoyl-CoA + L-carnitine | endoplasmic reticulum | 2.3.1.7 | CRAT | -
HMR_2832 | (7Z)-octadecenoyl-CoA + L-carnitine <-> CoA + octadecenoylcarnitine(11) | endoplasmic reticulum | 2.3.1.7 | CRAT | -
HMR_2833 | (6Z,9Z)-octadecadienoylcarnitine [cytosol] + L-carnitine [endoplasmic reticulum] -> (6Z,9Z)-octadecadienoylcarnitine [endoplasmic reticulum] + L-carnitine [cytosol] | several | - | SLC22A5 | -
HMR_2834 | (6Z,9Z)-octadecadienoylcarnitine + CoA -> (6Z,9Z)-octadecadienoyl-CoA + L-carnitine | endoplasmic reticulum | 2.3.1.7 | CRAT | -
HMR_2835 | L-carnitine [cytosol] + nonadecanoylcarnitine [endoplasmic reticulum] <-> L-carnitine [endoplasmic reticulum] + nonadecanoylcarnitine [cytosol] | several | - | SLC22A5 | -
HMR_2836 | CoA + nonadecanoylcarnitine <-> L-carnitine + nonadecanoyl-CoA | endoplasmic reticulum | 2.3.1.7 | CRAT | -
HMR_2837 | eicosanoylcarnitine [endoplasmic reticulum] + L-carnitine [cytosol] <-> eicosanoylcarnitine [cytosol] + L-carnitine [endoplasmic reticulum] | several | - | SLC22A5 | -
HMR_2838 | CoA + eicosanoylcarnitine <-> eicosanoyl-CoA + L-carnitine | endoplasmic reticulum | 2.3.1.7 | CRAT | -
HMR_2839 | eicosenoylcarnitine(9) [endoplasmic reticulum] + L-carnitine [cytosol] <-> eicosenoylcarnitine(9) [cytosol] + L-carnitine [endoplasmic reticulum] | several | - | SLC22A5 | -
HMR_2840 | (11Z)-eicosenoyl-CoA + L-carnitine <-> CoA + eicosenoylcarnitine(9) | endoplasmic reticulum | 2.3.1.7 | CRAT | -
HMR_2841 | eicosenoylcarnitine(11) [endoplasmic reticulum] + L-carnitine [cytosol] <-> eicosenoylcarnitine(11) [cytosol] + L-carnitine [endoplasmic reticulum] | several | - | SLC22A5 | -
HMR_2842 | 9-eicosenoyl-CoA + L-carnitine <-> CoA + eicosenoylcarnitine(11) | endoplasmic reticulum | 2.3.1.7 | CRAT | -
HMR_2843 | eicosenoylcarnitine(7) [endoplasmic reticulum] + L-carnitine [cytosol] <-> eicosenoylcarnitine(7) [cytosol] + L-carnitine [endoplasmic reticulum] | several | - | SLC22A5 | -
HMR_2844 | (13Z)-eicosenoyl-CoA + L-carnitine <-> CoA + eicosenoylcarnitine(7) | endoplasmic reticulum | 2.3.1.7 | CRAT | -
HMR_2845 | (8Z,11Z)-eicosadienoylcarnitine [cytosol] + L-carnitine [endoplasmic reticulum] <-> (8Z,11Z)-eicosadienoylcarnitine [endoplasmic reticulum] + L-carnitine [cytosol] | several | - | SLC22A5 | -
HMR_2846 | (8Z,11Z)-eicosadienoyl-CoA + L-carnitine <-> (8Z,11Z)-eicosadienoylcarnitine + CoA | endoplasmic reticulum | 2.3.1.7 | CRAT | -
HMR_2847 | (5Z,8Z,11Z)-eicosatrienoylcarnitine [cytosol] + L-carnitine [endoplasmic reticulum] <-> (5Z,8Z,11Z)-eicosatrienoylcarnitine [endoplasmic reticulum] + L-carnitine [cytosol] | several | - | SLC22A5 | -
HMR_2848 | (5Z,8Z,11Z)-eicosatrienoyl-CoA + L-carnitine <-> (5Z,8Z,11Z)-eicosatrienoylcarnitine + CoA | endoplasmic reticulum | 2.3.1.7 | CRAT | -
HMR_2849 | heneicosanoylcarnitine [endoplasmic reticulum] + L-carnitine [cytosol] <-> heneicosanoylcarnitine [cytosol] + L-carnitine [endoplasmic reticulum] | several | - | SLC22A5 | -
HMR_2850 | CoA + heneicosanoylcarnitine <-> heneicosanoyl-CoA + L-carnitine | endoplasmic reticulum | 2.3.1.7 | CRAT | -
HMR_2851: HMR 2851 | docosanoylcarnitine [endoplasmic reticulum] + L-carnitine [cytosol] <-> docosanoylcarnitine [cytosol] + L-carnitine [endoplasmic reticulum] | several | - | SLC22A5 | -
HMR_2852: Carnitine O-Acetyltransferase | CoA + docosanoylcarnitine <-> docosanoyl-CoA + L-carnitine | endoplasmic reticulum | 2.3.1.7 | CRAT | -
HMR_2853 | docosenoylcarnitine [endoplasmic reticulum] + L-carnitine [cytosol] <-> docosenoylcarnitine [cytosol] + L-carnitine [endoplasmic reticulum] | several | - | SLC22A5 | -
HMR_2854 | (13Z)-docosenoyl-CoA + L-carnitine <-> CoA + docosenoylcarnitine | endoplasmic reticulum | 2.3.1.7 | CRAT | -
HMR_2855 | docosenoylcarnitine(11) [endoplasmic reticulum] + L-carnitine [cytosol] <-> docosenoylcarnitine(11) [cytosol] + L-carnitine [endoplasmic reticulum] | several | - | SLC22A5 | -
HMR_2856 | (11Z)-docosenoyl-CoA + L-carnitine <-> CoA + docosenoylcarnitine(11) | endoplasmic reticulum | 2.3.1.7 | CRAT | -
HMR_2857: HMR 2857 | L-carnitine [cytosol] + octadecatrienoylcarnitine [endoplasmic reticulum] <-> L-carnitine [endoplasmic reticulum] + octadecatrienoylcarnitine [cytosol] | several | - | SLC22A5 | -
HMR_2859: Carnitine O-Acetyltransferase | CoA + octadecatrienoylcarnitine <-> L-carnitine + linolenoyl-CoA | endoplasmic reticulum | 2.3.1.7 | CRAT | -
HMR_2861: HMR 2861 | (6Z,9Z,12Z,15Z)-octadecatetraenoylcarnitine [cytosol] + L-carnitine [endoplasmic reticulum] <-> (6Z,9Z,12Z,15Z)-octadecatetraenoylcarnitine [endoplasmic reticulum] + L-carnitine [cytosol] | several | - | SLC22A5 | -
HMR_2862: Carnitine O-Acetyltransferase | (6Z,9Z,12Z,15Z)-octadecatetraenoyl-CoA + L-carnitine <-> (6Z,9Z,12Z,15Z)-octadecatetraenoylcarnitine + CoA | endoplasmic reticulum | 2.3.1.7 | CRAT | -
HMR_2863 | (8Z,11Z,14Z,17Z)-eicosatetraenoylcarnitine [cytosol] + L-carnitine [endoplasmic reticulum] <-> (8Z,11Z,14Z,17Z)-eicosatetraenoylcarnitine [endoplasmic reticulum] + L-carnitine [cytosol] | several | - | SLC22A5 | -
HMR_2864 | (8Z,11Z,14Z,17Z)-eicosatetraenoyl-CoA + L-carnitine <-> (8Z,11Z,14Z,17Z)-eicosatetraenoylcarnitine + CoA | endoplasmic reticulum | 2.3.1.7 | CRAT | -
HMR_2865: HMR 2865 | (5Z,8Z,11Z,14Z,17Z)-eicosapentaenoylcarnitine [cytosol] + L-carnitine [endoplasmic reticulum] <-> (5Z,8Z,11Z,14Z,17Z)-eicosapentaenoylcarnitine [endoplasmic reticulum] + L-carnitine [cytosol] | several | - | SLC22A5 | -
HMR_2866: Carnitine O-Acetyltransferase | (5Z,8Z,11Z,14Z,17Z)-eicosapentaenoyl-CoA + L-carnitine <-> (5Z,8Z,11Z,14Z,17Z)-eicosapentaenoylcarnitine + CoA | endoplasmic reticulum | 2.3.1.7 | CRAT | -
HMR_2867 | (7Z,10Z,13Z,16Z,19Z)-docosapentaenoylcarnitine [cytosol] + L-carnitine [endoplasmic reticulum] <-> (7Z,10Z,13Z,16Z,19Z)-docosapentaenoylcarnitine [endoplasmic reticulum] + L-carnitine [cytosol] | several | - | SLC22A5 | -
HMR_2868 | (7Z,10Z,13Z,16Z,19Z)-docosapentaenoyl-CoA + L-carnitine <-> (7Z,10Z,13Z,16Z,19Z)-docosapentaenoylcarnitine + CoA | endoplasmic reticulum | 2.3.1.7 | CRAT | -
HMR_2869 | docosahexaenoylcarnitine [endoplasmic reticulum] + L-carnitine [cytosol] <-> docosahexaenoylcarnitine [cytosol] + L-carnitine [endoplasmic reticulum] | several | - | SLC22A5 | -
HMR_2870 | (4Z,7Z,10Z,13Z,16Z,19Z)-docosahexaenoyl-CoA + L-carnitine <-> CoA + docosahexaenoylcarnitine | endoplasmic reticulum | 2.3.1.7 | CRAT | -
HMR_2871 | (11Z,14Z,17Z)-eicosatrienoylcarnitine [cytosol] + L-carnitine [endoplasmic reticulum] <-> (11Z,14Z,17Z)-eicosatrienoylcarnitine [endoplasmic reticulum] + L-carnitine [cytosol] | several | - | SLC22A5 | -
HMR_2872 | (11Z,14Z,17Z)-eicosatrienoyl-CoA + L-carnitine <-> (11Z,14Z,17Z)-eicosatrienoylcarnitine + CoA | endoplasmic reticulum | 2.3.1.7 | CRAT | -
HMR_2873 | 13,16,19-docosatrienoylcarnitine [cytosol] + L-carnitine [endoplasmic reticulum] <-> 13,16,19-docosatrienoylcarnitine [endoplasmic reticulum] + L-carnitine [cytosol] | several | - | SLC22A5 | -
HMR_2874 | 13,16,19-docosatrienoyl-CoA + L-carnitine <-> 13,16,19-docosatrienoylcarnitine + CoA | endoplasmic reticulum | 2.3.1.7 | CRAT | -
HMR_2875 | 10,13,16,19-docosatetraenoylcarnitine [cytosol] + L-carnitine [endoplasmic reticulum] <-> 10,13,16,19-docosatetraenoylcarnitine [endoplasmic reticulum] + L-carnitine [cytosol] | several | - | SLC22A5 | -
HMR_2876 | 10,13,16,19-docosatetraenoyl-CoA + L-carnitine <-> 10,13,16,19-docosatetraenoylcarnitine + CoA | endoplasmic reticulum | 2.3.1.7 | CRAT | -
HMR_2878 | 12,15,18,21-tetracosatetraenoylcarnitine [cytosol] + L-carnitine [endoplasmic reticulum] <-> 12,15,18,21-tetracosatetraenoylcarnitine [endoplasmic reticulum] + L-carnitine [cytosol] | several | - | SLC22A5 | -
HMR_2879 | 12,15,18,21-tetracosatetraenoyl-CoA + L-carnitine <-> 12,15,18,21-tetracosatetraenoylcarnitine + CoA | endoplasmic reticulum | 2.3.1.7 | CRAT | -
HMR_2880 | L-carnitine [cytosol] + linoleic-carnitine [endoplasmic reticulum] <-> L-carnitine [endoplasmic reticulum] + linoleic-carnitine [cytosol] | several | - | SLC22A5 | -
HMR_2882 | CoA + linoleic-carnitine <-> L-carnitine + linoleoyl-CoA | endoplasmic reticulum | 2.3.1.7 | CRAT | -
HMR_2884: HMR 2884 | gamma-linolenoylcarnitine [endoplasmic reticulum] + L-carnitine [cytosol] <-> gamma-linolenoylcarnitine [cytosol] + L-carnitine [endoplasmic reticulum] | several | - | SLC22A5 | -
HMR_2886: Carnitine O-Acetyltransferase | CoA + gamma-linolenoylcarnitine <-> gamma-linolenoyl-CoA + L-carnitine | endoplasmic reticulum | 2.3.1.7 | CRAT | -
HMR_2888: HMR 2888 | eicosatrienoylcarnitine [endoplasmic reticulum] + L-carnitine [cytosol] <-> eicosatrienoylcarnitine [cytosol] + L-carnitine [endoplasmic reticulum] | several | - | SLC22A5 | -
HMR_2890: Carnitine O-Acetyltransferase | CoA + eicosatrienoylcarnitine <-> dihomo-gamma-linolenoyl-CoA + L-carnitine | endoplasmic reticulum | 2.3.1.7 | CRAT | -
HMR_2892 | arachidonyl-carnitine [endoplasmic reticulum] + L-carnitine [cytosol] <-> arachidonyl-carnitine [cytosol] + L-carnitine [endoplasmic reticulum] | several | - | SLC22A5 | -
HMR_2894 | arachidonyl-carnitine + CoA <-> arachidonyl-CoA + L-carnitine | endoplasmic reticulum | 2.3.1.7 | CRAT | -
HMR_2896 | L-carnitine [cytosol] + ocosatetraenoylcarnitine [endoplasmic reticulum] <-> L-carnitine [endoplasmic reticulum] + ocosatetraenoylcarnitine [cytosol] | several | - | SLC22A5 | -
HMR_2897 | (7Z,10Z,13Z,16Z)-docosatetraenoyl-CoA + L-carnitine <-> CoA + ocosatetraenoylcarnitine | endoplasmic reticulum | 2.3.1.7 | CRAT | -
HMR_2898 | (4Z,7Z,10Z,13Z,16Z)-docosapentaenoylcarnitine [cytosol] + L-carnitine [endoplasmic reticulum] <-> (4Z,7Z,10Z,13Z,16Z)-docosapentaenoylcarnitine [endoplasmic reticulum] + L-carnitine [cytosol] | several | - | SLC22A5 | -
HMR_2899 | (4Z,7Z,10Z,13Z,16Z)-docosapentaenoyl-CoA + L-carnitine <-> (4Z,7Z,10Z,13Z,16Z)-docosapentaenoylcarnitine + CoA | endoplasmic reticulum | 2.3.1.7 | CRAT | -
HMR_2900 | eicosadienoylcarnitine [endoplasmic reticulum] + L-carnitine [cytosol] <-> eicosadienoylcarnitine [cytosol] + L-carnitine [endoplasmic reticulum] | several | - | SLC22A5 | -
HMR_2901 | (11Z,14Z)-eicosadienoyl-CoA + L-carnitine <-> CoA + eicosadienoylcarnitine | endoplasmic reticulum | 2.3.1.7 | CRAT | -
HMR_2902 | (13Z,16Z)-docosadienoylcarnitine [cytosol] + L-carnitine [endoplasmic reticulum] <-> (13Z,16Z)-docosadienoylcarnitine [endoplasmic reticulum] + L-carnitine [cytosol] | several | - | SLC22A5 | -
HMR_2903 | (13Z,16Z)-docosadienoyl-CoA + L-carnitine <-> (13Z,16Z)-docosadienoylcarnitine + CoA + H+ | endoplasmic reticulum | 2.3.1.7 | CRAT | -
HMR_2904 | 10,13,16-docosatrienoylcarnitine [cytosol] + L-carnitine [endoplasmic reticulum] <-> 10,13,16-docosatrienoylcarnitine [endoplasmic reticulum] + L-carnitine [cytosol] | several | - | SLC22A5 | -
HMR_2905 | 10,13,16-docosatrienoyl-CoA + L-carnitine <-> 10,13,16-docosatrienoylcarnitine + CoA | endoplasmic reticulum | 2.3.1.7 | CRAT | -
HMR_2906 | CoA + tricosanoylcarnitine <-> L-carnitine + tricosanoyl-CoA | cytosol | 2.3.1.21 | CPT1A or CPT1C or CPT1B | -
HMR_2907 | L-carnitine [cytosol] + tricosanoylcarnitine [endoplasmic reticulum] <-> L-carnitine [endoplasmic reticulum] + tricosanoylcarnitine [cytosol] | several | - | SLC22A5 | -
HMR_2908 | CoA + tricosanoylcarnitine <-> L-carnitine + tricosanoyl-CoA | endoplasmic reticulum | 2.3.1.7 | CRAT | -
HMR_2910 | L-carnitine [cytosol] + tetracosanoylcarnitine [endoplasmic reticulum] <-> L-carnitine [endoplasmic reticulum] + tetracosanoylcarnitine [cytosol] | several | - | SLC22A5 | -
HMR_2911 | CoA + tetracosanoylcarnitine <-> L-carnitine + tetracosanoyl-CoA | endoplasmic reticulum | 2.3.1.7 | CRAT | -
HMR_2913 | (15Z)-tetracosenoylcarnitine [cytosol] + L-carnitine [endoplasmic reticulum] <-> (15Z)-tetracosenoylcarnitine [endoplasmic reticulum] + L-carnitine [cytosol] | several | - | SLC22A5 | -
HMR_2914 | (15Z)-tetracosenoyl-CoA + L-carnitine <-> (15Z)-tetracosenoylcarnitine + CoA | endoplasmic reticulum | 2.3.1.7 | CRAT | -
HMR_2909 | CoA + tetracosanoylcarnitine <-> L-carnitine + tetracosanoyl-CoA | cytosol | 2.3.1.21 | CPT1A or CPT1C or CPT1B | -
HMR_2912 | (15Z)-tetracosenoyl-CoA + L-carnitine <-> (15Z)-tetracosenoylcarnitine + CoA | cytosol | 2.3.1.21 | CPT1A or CPT1C or CPT1B | -
HMR_2915 | CoA + hexacosanoylcarnitine <-> hexacosanoyl-CoA + L-carnitine | cytosol | 2.3.1.21 | CPT1A or CPT1C or CPT1B | -
HMR_2916 | hexacosanoylcarnitine [endoplasmic reticulum] + L-carnitine [cytosol] <-> hexacosanoylcarnitine [cytosol] + L-carnitine [endoplasmic reticulum] | several | - | SLC22A5 | -
HMR_2917 | CoA + hexacosanoylcarnitine <-> hexacosanoyl-CoA + L-carnitine | endoplasmic reticulum | 2.3.1.7 | CRAT | -
HMR_2919 | hexacosenoylcarnitine [endoplasmic reticulum] + L-carnitine [cytosol] <-> hexacosenoylcarnitine [cytosol] + L-carnitine [endoplasmic reticulum] | several | - | SLC22A5 | -
HMR_2918 | CoA + hexacosenoylcarnitine <-> hexacosenoyl-CoA + L-carnitine | cytosol | 2.3.1.21 | CPT1A or CPT1C or CPT1B | -
HMR_2921 | (9Z,12Z,15Z,18Z,21Z)-tetracosapentaenoyl-CoA + L-carnitine <-> (9Z,12Z,15Z,18Z,21Z)-tetracosapentaenoylcarnitine + CoA | cytosol | 2.3.1.21 | CPT1A or CPT1C or CPT1B | -
HMR_2922 | (9Z,12Z,15Z,18Z,21Z)-tetracosapentaenoylcarnitine [cytosol] + L-carnitine [endoplasmic reticulum] <-> (9Z,12Z,15Z,18Z,21Z)-tetracosapentaenoylcarnitine [endoplasmic reticulum] + L-carnitine [cytosol] | several | - | SLC22A5 | -
HMR_2923 | (9Z,12Z,15Z,18Z,21Z)-tetracosapentaenoyl-CoA + L-carnitine <-> (9Z,12Z,15Z,18Z,21Z)-tetracosapentaenoylcarnitine + CoA | endoplasmic reticulum | 2.3.1.7 | CRAT | -
HMR_2924 | (9Z,12Z,15Z,18Z)-tetracosatetraenoyl-CoA + L-carnitine <-> (9Z,12Z,15Z,18Z)-tetracosatetraenoylcarnitine + CoA | cytosol | 2.3.1.21 | CPT1A or CPT1C or CPT1B | -
HMR_2925 | (9Z,12Z,15Z,18Z)-tetracosatetraenoylcarnitine [cytosol] + L-carnitine [endoplasmic reticulum] <-> (9Z,12Z,15Z,18Z)-tetracosatetraenoylcarnitine [endoplasmic reticulum] + L-carnitine [cytosol] | several | - | SLC22A5 | -
HMR_2926 | (9Z,12Z,15Z,18Z)-tetracosatetraenoyl-CoA + L-carnitine <-> (9Z,12Z,15Z,18Z)-tetracosatetraenoylcarnitine + CoA | endoplasmic reticulum | 2.3.1.7 | CRAT | -
HMR_2927 | (6Z,9Z,12Z,15Z,18Z)-tetracosapentaenoyl-CoA + L-carnitine <-> (6Z,9Z,12Z,15Z,18Z)-tetracosapentaenoylcarnitine + CoA | cytosol | 2.3.1.21 | CPT1A or CPT1C or CPT1B | -
HMR_2928 | (6Z,9Z,12Z,15Z,18Z)-tetracosapentaenoylcarnitine [cytosol] + L-carnitine [endoplasmic reticulum] <-> (6Z,9Z,12Z,15Z,18Z)-tetracosapentaenoylcarnitine [endoplasmic reticulum] + L-carnitine [cytosol] | several | - | SLC22A5 | -
HMR_2929 | (6Z,9Z,12Z,15Z,18Z)-tetracosapentaenoyl-CoA + L-carnitine <-> (6Z,9Z,12Z,15Z,18Z)-tetracosapentaenoylcarnitine + CoA | endoplasmic reticulum | 2.3.1.7 | CRAT | -
HMR_2930 | (6Z,9Z,12Z,15Z,18Z,21Z)-tetracosahexaenoyl-CoA + L-carnitine <-> (6Z,9Z,12Z,15Z,18Z,21Z)-tetracosahexaenoylcarnitine + CoA | cytosol | 2.3.1.21 | CPT1A or CPT1C or CPT1B | -
HMR_2931 | (6Z,9Z,12Z,15Z,18Z,21Z)-tetracosahexaenoylcarnitine [cytosol] + L-carnitine [endoplasmic reticulum] <-> (6Z,9Z,12Z,15Z,18Z,21Z)-tetracosahexaenoylcarnitine [endoplasmic reticulum] + L-carnitine [cytosol] | several | - | SLC22A5 | -
HMR_2932 | (6Z,9Z,12Z,15Z,18Z,21Z)-tetracosahexaenoyl-CoA + L-carnitine <-> (6Z,9Z,12Z,15Z,18Z,21Z)-tetracosahexaenoylcarnitine + CoA | endoplasmic reticulum | 2.3.1.7 | CRAT | -
HMR_2920 | CoA + hexacosenoylcarnitine <-> hexacosenoyl-CoA + L-carnitine | endoplasmic reticulum | 2.3.1.7 | CRAT | -

Genes: SLC22A5, CRAT, SLC25A20, SLC25A29, CPT1A, CPT1C, CPT1B